One subsystem of AGORA2 Escherichia coli KD2, a genome-scale metabolic model of Escherichia coli KD2, version 2.01: 15 reactions and 22 genes.

reaction | equation | compartment | EC | gene rule | PMID
4-amino-5-hydroxymethyl-2-methylpyrimidine synthetase | 5-amino-1-(5-phospho-D-ribosyl)imidazole + Water => 4-Amino-5-hydroxymethyl-2-methylpyrimidine + glycolaldehyde + 0.5 O2 + hydrogenphosphate | cytosol | - | ECKD2_RS11145 | -
hydroxymethylpyrimidine kinase (ATP) | 4-Amino-5-hydroxymethyl-2-methylpyrimidine + ATP => 4-Amino-2-methyl-5-phosphomethylpyrimidine + ADP + proton | cytosol | 2.7.1.49 | ECKD2_RS02260 | -
phosphomethylpyrimidine kinase | 4-Amino-2-methyl-5-phosphomethylpyrimidine + ATP => 2-Methyl-4-amino-5-hydroxymethylpyrimidine diphosphate + ADP | cytosol | 2.7.4.7 | 752784.3.4245_18.peg | -
thiamine-phosphate diphosphorylase | 2-Methyl-4-amino-5-hydroxymethylpyrimidine diphosphate + 4-Methyl-5-(2-phosphoethyl)-thiazole + proton => Diphosphate + Thiamin monophosphate | cytosol | 2.5.1.3 | ECKD2_RS11140 | -
Thiamin Phosphatase | Water + Thiamin monophosphate => hydrogenphosphate + Thiamin | cytosol | 3.1.3.1, 3.1.3.100, 3.1.3.2 | WP_001309561.1 | -
thiamine kinase | ATP + Thiamin => ADP + proton + Thiamin monophosphate | cytosol | 2.7.1.89 | WP_001116561.1 or ECKD2_RS14190 | -
thiamine-phosphate kinase | ATP + Thiamin monophosphate => ADP + Thiamine diphosphate | cytosol | 2.7.4.16 | WP_000742096.1 or ECKD2_RS20455 | -
Thiamine-phosphate diphosphorylase | 2-Methyl-4-amino-5-hydroxymethylpyrimidine diphosphate + 4-Methyl-5-[2-(phosphonooxy)ethyl]-1,3-thiazole-2-carboxylate + 2 proton <=> Carbon dioxide + Diphosphate + Thiamin monophosphate | cytosol | - | 752784.3.2446_5.peg | -
thiaminase | Water + Thiamin => 4-Amino-5-hydroxymethyl-2-methylpyrimidine + 4-Methyl-5-(2-hydroxyethyl)-thiazole + proton | cytosol | 3.5.99.2 | ECKD2_RS18895 or WP_001237075.1 | -
hydroxyethylthiazole kinase | 4-Methyl-5-(2-hydroxyethyl)-thiazole + ATP => 4-Methyl-5-(2-phosphoethyl)-thiazole + ADP + proton | cytosol | 2.7.1.50 | ECKD2_RS02265 or WP_001195594.1 | -
4-amino-2-methyl-5-phosphomethylpyrimidine synthetase | 5-amino-1-(5-phospho-D-ribosyl)imidazole + Water + Nicotinamide adenine dinucleotide => 4-Amino-2-methyl-5-phosphomethylpyrimidine + 2 Formate + 3 proton + Nicotinamide adenine dinucleotide - reduced | cytosol | - | - | -
4-amino-2-methyl-5-phosphomethylpyrimidine synthetase | 5-amino-1-(5-phospho-D-ribosyl)imidazole + S-Adenosyl-L-methionine => 4-Amino-2-methyl-5-phosphomethylpyrimidine + carbon monoxide + 5-Deoxyadenosine + Formate + 2 proton + L-methionine | cytosol | - | 752784.3.2445_16.peg | -
tRNA uracil 4-sulfurtransferase | Adenylyl-[ThiS protein] + S-sulfanylcysteine-[IscS protein] + Nicotinamide adenine dinucleotide phosphate - reduced <=> AMP + HS-[IscS protein] + Nicotinamide adenine dinucleotide phosphate + Thiocarboxy-[ThiS protein] | cytosol | - | 752784.3.573_21.peg | -
Thiazole synthase | 1-deoxy-D-xylulose 5-phosphate + Iminoglycine + Thiocarboxy-[ThiS protein] <=> 2-[(2R,5Z)-2-Carboxy-4-methylthiazol-5(2H)-ylidene]ethyl phosphate + 2 Water + proton + [ThiS protein] | cytosol | - | 752784.3.2449.peg | -
thiazole phosphate synthesis | ATP + L-cysteine + 1-deoxy-D-xylulose 5-phosphate + L-tyrosine => 4-Hydroxy-benzyl alcohol + 4-Methyl-5-(2-phosphoethyl)-thiazole + L-alanine + AMP + Carbon dioxide + Water + proton + Diphosphate | cytosol | - | ECKD2_RS11125 and unknown gene and WP_000144598.1 and (ECKD2_RS11130 or WP_001166230.1) and unknown gene and ECKD2_RS11135 | -

Subsystem: Thiamine metabolism